Biosynthesis of amino acids - Staphylococcus aureus subsp. aureus ECT-R 2 (MSSA)
KEGG pathway suc01230
Organism: Staphylococcus aureus subsp. aureus ECT-R 2 (MSSA) (Prokaryotes > Bacteria > Bacilli > Staphylococcus)
Genes are placed on KEGG's reference pathway by orthology. The organism may not use every step.
Class: Pathway map

## Valine/isoleucine biosynthesis, pyruvate => valine / 2-oxobutanoate => isoleucine (module M00019, complete in this genome)
1. Pyruvate => (S)-2-Acetolactate. (S)-2-Acetolactate + CO2 <=> 2 Pyruvate (R00226, EC 2.2.1.6). Catalysed by acetolactate synthase I/II/III large subunit: ilvB (ECTR2_1905), alsS (ECTR2_2068); acetolactate synthase I/III small subunit: ECTR2_1906.
2. (S)-2-Acetolactate <=> 3-Hydroxy-3-methyl-2-oxobutanoic acid (R05071, EC 1.1.1.86). Catalysed by ketol-acid reductoisomerase: ilvC (ECTR2_1907).
3. 3-Hydroxy-3-methyl-2-oxobutanoic acid => (R)-2,3-Dihydroxy-3-methylbutanoate. (R)-2,3-Dihydroxy-3-methylbutanoate + NADP+ <=> 3-Hydroxy-3-methyl-2-oxobutanoic acid + NADPH + H+ (R04440, EC 1.1.1.86). Catalysed by ketol-acid reductoisomerase: ilvC.
  Alternative to steps 2-3: (S)-2-Acetolactate => (R)-2,3-Dihydroxy-3-methylbutanoate. (R)-2,3-Dihydroxy-3-methylbutanoate + NADP+ <=> (S)-2-Acetolactate + NADPH + H+ (R04439, EC 1.1.1.86). Catalysed by ketol-acid reductoisomerase: ilvC.
4. (R)-2,3-Dihydroxy-3-methylbutanoate => 3-Methyl-2-oxobutanoic acid. (R)-2,3-Dihydroxy-3-methylbutanoate <=> 3-Methyl-2-oxobutanoic acid + H2O (R04441, EC 4.2.1.9). Catalysed by dihydroxy-acid dehydratase: ilvD (ECTR2_1904).
5. 3-Methyl-2-oxobutanoic acid <=> L-Valine. L-Valine + 2-Oxoglutarate <=> 3-Methyl-2-oxobutanoic acid + L-Glutamate (R01214, EC 2.6.1.42). Catalysed by branched-chain amino acid aminotransferase: ilvE (ECTR2_508).
6. New starting compound: 2-Oxobutanoate => (S)-2-Aceto-2-hydroxybutanoate. Pyruvate + 2-Oxobutanoate <=> (S)-2-Aceto-2-hydroxybutanoate + CO2 (R08648, EC 2.2.1.6). Catalysed by acetolactate synthase I/II/III large subunit: ilvB, alsS; acetolactate synthase I/III small subunit: ECTR2_1906.
7. (S)-2-Aceto-2-hydroxybutanoate <=> (R)-3-Hydroxy-3-methyl-2-oxopentanoate (R05069, EC 1.1.1.86). Catalysed by ketol-acid reductoisomerase: ilvC.
8. (R)-3-Hydroxy-3-methyl-2-oxopentanoate => (R)-2,3-Dihydroxy-3-methylpentanoate. (R)-2,3-Dihydroxy-3-methylpentanoate + NADP+ <=> (R)-3-Hydroxy-3-methyl-2-oxopentanoate + NADPH + H+ (R05068, EC 1.1.1.86). Catalysed by ketol-acid reductoisomerase: ilvC.
9. (R)-2,3-Dihydroxy-3-methylpentanoate => (S)-3-Methyl-2-oxopentanoic acid. (R)-2,3-Dihydroxy-3-methylpentanoate <=> (S)-3-Methyl-2-oxopentanoic acid + H2O (R05070, EC 4.2.1.9). Catalysed by dihydroxy-acid dehydratase: ilvD.
10. (S)-3-Methyl-2-oxopentanoic acid <=> L-Isoleucine. L-Isoleucine + 2-Oxoglutarate <=> (S)-3-Methyl-2-oxopentanoic acid + L-Glutamate (R02199, EC 2.6.1.42). Catalysed by branched-chain amino acid aminotransferase: ilvE.

## Methionine biosynthesis, aspartate => homoserine => methionine (module M00017, complete in this genome)
1. L-Aspartate => 4-Phospho-L-aspartate. ATP + L-Aspartate <=> ADP + 4-Phospho-L-aspartate (R00480, EC 2.7.2.4). Catalysed by aspartate kinase: ECTR2_1186, ECTR2_1250.
2. 4-Phospho-L-aspartate => L-Aspartate 4-semialdehyde. L-Aspartate 4-semialdehyde + Orthophosphate + NADP+ <=> 4-Phospho-L-aspartate + NADPH + H+ (R02291, EC 1.2.1.11). Catalysed by aspartate-semialdehyde dehydrogenase: asd (ECTR2_1251).
3. L-Aspartate 4-semialdehyde => L-Homoserine. L-Homoserine + NAD+ <=> L-Aspartate 4-semialdehyde + NADH + H+ (R01773, EC 1.1.1.3). Catalysed by homoserine dehydrogenase: ECTR2_1187. Alternatively: L-Homoserine + NADP+ <=> L-Aspartate 4-semialdehyde + NADPH + H+ (R01775, EC 1.1.1.3). Catalysed by homoserine dehydrogenase: ECTR2_1187.
4. L-Homoserine => O-Succinyl-L-homoserine. Succinyl-CoA + L-Homoserine <=> CoA + O-Succinyl-L-homoserine (R01777, EC 2.3.1.46). Catalysed by homoserine O-acetyltransferase/O-succinyltransferase: ECTR2_12.
5. O-Succinyl-L-homoserine => L-Cystathionine. O-Succinyl-L-homoserine + L-Cysteine <=> L-Cystathionine + Succinate (R03260, EC 2.5.1.48). Catalysed by cystathionine gamma-synthase: ECTR2_320.
6. From the product of step 3: L-Homoserine => O-Phospho-L-homoserine. ATP + L-Homoserine <=> ADP + O-Phospho-L-homoserine (R01771, EC 2.7.1.39). Catalysed by homoserine kinase: thrB (ECTR2_1189).
7. O-Phospho-L-homoserine => L-Cystathionine. Reaction R13363. No gene is listed for this step.
8. L-Cystathionine => L-Homocysteine. L-Cystathionine + H2O <=> L-Homocysteine + Ammonia + Pyruvate (R01286, EC 4.4.1.13). Catalysed by cysteine-S-conjugate beta-lyase: ECTR2_319.
9. L-Homocysteine => L-Methionine. 5-Methyltetrahydrofolate + L-Homocysteine <=> Tetrahydrofolate + L-Methionine (R00946, EC 2.1.1.13). Catalysed by methionine synthase / methylenetetrahydrofolate reductase (NADH): ECTR2_318. Alternatively: 5-Methyltetrahydropteroyltri-L-glutamate + L-Homocysteine <=> Tetrahydropteroyltri-L-glutamate + L-Methionine (R04405, EC 2.1.1.14). Catalysed by 5-methyltetrahydropteroyltriglutamate--homocysteine methyltransferase: metE (ECTR2_317).

## Shikimate pathway, phosphoenolpyruvate + erythrose-4P => chorismate (module M00022, complete in this genome)
1. Phosphoenolpyruvate + D-Erythrose 4-phosphate => 2-Dehydro-3-deoxy-D-arabino-heptonate 7-phosphate. Phosphoenolpyruvate + D-Erythrose 4-phosphate + H2O <=> 2-Dehydro-3-deoxy-D-arabino-heptonate 7-phosphate + Orthophosphate (R01826, EC 2.5.1.54). Catalysed by 3-deoxy-7-phosphoheptulonate synthase / chorismate mutase: aroA (ECTR2_1577).
2. 2-Dehydro-3-deoxy-D-arabino-heptonate 7-phosphate => 3-Dehydroquinate. 2-Dehydro-3-deoxy-D-arabino-heptonate 7-phosphate <=> 3-Dehydroquinate + Orthophosphate (R03083, EC 4.2.3.4). Catalysed by 3-dehydroquinate synthase: aroB (ECTR2_1319).
3. 3-Dehydroquinate => 3-Dehydroshikimate. 3-Dehydroquinate <=> 3-Dehydroshikimate + H2O (R03084, EC 4.2.1.10). Catalysed by 3-dehydroquinate dehydratase I: aroD (ECTR2_755).
4. 3-Dehydroshikimate => Shikimate. Shikimate + NADP+ <=> 3-Dehydroshikimate + NADPH + H+ (R02413, EC 1.1.1.25). Catalysed by shikimate dehydrogenase: aroE (ECTR2_1445).
5. Shikimate => Shikimate 3-phosphate. ATP + Shikimate <=> ADP + Shikimate 3-phosphate (R02412, EC 2.7.1.71). Catalysed by shikimate kinase: ECTR2_1389.
6. Shikimate 3-phosphate => 5-O-(1-Carboxyvinyl)-3-phosphoshikimate. Phosphoenolpyruvate + Shikimate 3-phosphate <=> Orthophosphate + 5-O-(1-Carboxyvinyl)-3-phosphoshikimate (R03460, EC 2.5.1.19). Catalysed by 3-phosphoshikimate 1-carboxyvinyltransferase: aroA (ECTR2_1318).
7. 5-O-(1-Carboxyvinyl)-3-phosphoshikimate => Chorismate. 5-O-(1-Carboxyvinyl)-3-phosphoshikimate <=> Chorismate + Orthophosphate (R01714, EC 4.2.3.5). Catalysed by chorismate synthase: aroC (ECTR2_1320).

## Glycolysis, core module involving three-carbon compounds (module M00002, complete in this genome)
1. Glycerone phosphate <=> D-Glyceraldehyde 3-phosphate. D-Glyceraldehyde 3-phosphate <=> Glycerone phosphate (R01015, EC 5.3.1.1). Catalysed by triosephosphate isomerase (TIM): tpiA (ECTR2_725).
2. D-Glyceraldehyde 3-phosphate <=> 3-Phospho-D-glyceroyl phosphate. D-Glyceraldehyde 3-phosphate + Orthophosphate + NAD+ <=> 3-Phospho-D-glyceroyl phosphate + NADH + H+ (R01061, EC 1.2.1.12, 1.2.1.59). Catalysed by glyceraldehyde 3-phosphate dehydrogenase (phosphorylating): gap (ECTR2_723); glyceraldehyde-3-phosphate dehydrogenase (NAD(P)+) (phosphorylating): gap (ECTR2_1527). Alternatively: D-Glyceraldehyde 3-phosphate + Orthophosphate + NADP+ <=> 3-Phospho-D-glyceroyl phosphate + NADPH + H+ (R01063, EC 1.2.1.59). Catalysed by glyceraldehyde-3-phosphate dehydrogenase (NAD(P)+) (phosphorylating): gap.
3. 3-Phospho-D-glyceroyl phosphate <=> 3-Phospho-D-glycerate. ATP + 3-Phospho-D-glycerate <=> ADP + 3-Phospho-D-glyceroyl phosphate (R01512, EC 2.7.2.3). Catalysed by phosphoglycerate kinase: ECTR2_724.
4. 3-Phospho-D-glycerate <=> 2-Phospho-D-glycerate. 2-Phospho-D-glycerate <=> 3-Phospho-D-glycerate (R01518, EC 5.4.2.11, 5.4.2.12). Catalysed by 2,3-bisphosphoglycerate-dependent phosphoglycerate mutase: ECTR2_2275, ECTR2_336; 2,3-bisphosphoglycerate-independent phosphoglycerate mutase: gpmI (ECTR2_726).
5. 2-Phospho-D-glycerate <=> Phosphoenolpyruvate. 2-Phospho-D-glycerate <=> Phosphoenolpyruvate + H2O (R00658, EC 4.2.1.11). Catalysed by enolase 1/2/3: eno (ECTR2_727).
6. Phosphoenolpyruvate => Pyruvate. ATP + Pyruvate <=> ADP + Phosphoenolpyruvate (R00200, EC 2.7.1.40). Catalysed by pyruvate kinase: pyk (ECTR2_1537).

## Tryptophan biosynthesis, chorismate => tryptophan (module M00023, complete in this genome)
1. Chorismate => Anthranilate. Chorismate + Ammonia <=> Anthranilate + Pyruvate + H2O (R00985, EC 4.1.3.27). Catalysed by anthranilate synthase component I: ECTR2_1224; anthranilate synthase component II: ECTR2_1225. Alternatively: Chorismate + L-Glutamine <=> Anthranilate + Pyruvate + L-Glutamate (R00986, EC 4.1.3.27). Catalysed by anthranilate synthase component I: ECTR2_1224; anthranilate synthase component II: ECTR2_1225.
2. Anthranilate => N-(5-Phospho-D-ribosyl)anthranilate. N-(5-Phospho-D-ribosyl)anthranilate + Diphosphate <=> Anthranilate + 5-Phospho-alpha-D-ribose 1-diphosphate (R01073, EC 2.4.2.18). Catalysed by anthranilate phosphoribosyltransferase: trpD (ECTR2_1226).
3. N-(5-Phospho-D-ribosyl)anthranilate <=> 1-(2-Carboxyphenylamino)-1-deoxy-D-ribulose 5-phosphate (R03509, EC 5.3.1.24). Catalysed by phosphoribosylanthranilate isomerase: ECTR2_1228.
4. 1-(2-Carboxyphenylamino)-1-deoxy-D-ribulose 5-phosphate => Indoleglycerol phosphate. 1-(2-Carboxyphenylamino)-1-deoxy-D-ribulose 5-phosphate <=> Indoleglycerol phosphate + CO2 + H2O (R03508, EC 4.1.1.48). Catalysed by indole-3-glycerol phosphate synthase: ECTR2_1227.
5. Indoleglycerol phosphate => L-Tryptophan. L-Serine + Indoleglycerol phosphate <=> L-Tryptophan + D-Glyceraldehyde 3-phosphate + H2O (R02722, EC 4.2.1.20). Catalysed by tryptophan synthase alpha chain: trpA (ECTR2_1230); tryptophan synthase beta chain: trpB (ECTR2_1229).

## Pentose phosphate pathway, non-oxidative phase, fructose-6P => ribose-5P (module M00007, complete in this genome)
1. D-Fructose 6-phosphate + D-Glyceraldehyde 3-phosphate <=> D-Erythrose 4-phosphate + D-Xylulose 5-phosphate (R01067, EC 2.2.1.1). Catalysed by transketolase: tkt (ECTR2_1201).
2. D-Erythrose 4-phosphate + D-Fructose 6-phosphate <=> Sedoheptulose 7-phosphate + D-Glyceraldehyde 3-phosphate. Sedoheptulose 7-phosphate + D-Glyceraldehyde 3-phosphate <=> D-Erythrose 4-phosphate + D-Fructose 6-phosphate (R08575, EC 2.2.1.2). Catalysed by transaldolase: ECTR2_1617.
3. Sedoheptulose 7-phosphate + D-Glyceraldehyde 3-phosphate <=> D-Ribose 5-phosphate + D-Xylulose 5-phosphate (R01641, EC 2.2.1.1). Catalysed by transketolase: tkt.
4. D-Xylulose 5-phosphate <=> D-Ribulose 5-phosphate. D-Ribulose 5-phosphate <=> D-Xylulose 5-phosphate (R01529, EC 5.1.3.1). Catalysed by ribulose-phosphate 3-epimerase: rpe (ECTR2_1078).
5. D-Ribulose 5-phosphate <=> D-Ribose 5-phosphate. D-Ribose 5-phosphate <=> D-Ribulose 5-phosphate (R01056, EC 5.3.1.6). Catalysed by ribose 5-phosphate isomerase A: rpiA (ECTR2_2196).

## Formaldehyde assimilation, ribulose monophosphate pathway (module M00345, complete in this genome)
1. D-Ribulose 5-phosphate + Formaldehyde <=> D-arabino-Hex-3-ulose 6-phosphate (R05338, EC 4.1.2.43). Catalysed by 3-hexulose-6-phosphate synthase: hxlA (ECTR2_524).
2. D-arabino-Hex-3-ulose 6-phosphate <=> D-Fructose 6-phosphate (R05339, EC 5.3.1.27). Catalysed by 6-phospho-3-hexuloisomerase: hxlB (ECTR2_525).
3. D-Fructose 6-phosphate <=> D-Fructose 1,6-bisphosphate. ATP + D-Fructose 6-phosphate <=> ADP + D-Fructose 1,6-bisphosphate (R00756, EC 2.7.1.11). Catalysed by 6-phosphofructokinase 1: pfkA (ECTR2_1538).
4. D-Fructose 1,6-bisphosphate <=> D-Glyceraldehyde 3-phosphate. D-Fructose 1,6-bisphosphate <=> Glycerone phosphate + D-Glyceraldehyde 3-phosphate (R01068, EC 4.1.2.13). Catalysed by fructose-bisphosphate aldolase, class I: ECTR2_2460; fructose-bisphosphate aldolase, class II: fba (ECTR2_1981).

## Citrate cycle, first carbon oxidation, oxaloacetate => 2-oxoglutarate (module M00010, complete in this genome)
1. Oxaloacetate + Acetyl-CoA => Citrate. Citrate + CoA <=> Acetyl-CoA + H2O + Oxaloacetate (R00351, EC 2.3.3.5). Catalysed by 2-methylcitrate synthase: ECTR2_1535.
2. Citrate => Isocitrate. Citrate <=> cis-Aconitate + H2O (R01325, EC 4.2.1.3). Catalysed by aconitate hydratase A / 2-methylisocitrate dehydratase: acnA (ECTR2_1208). Then: Isocitrate <=> cis-Aconitate + H2O (R01900, EC 4.2.1.3). Catalysed by aconitate hydratase A / 2-methylisocitrate dehydratase: acnA. Alternatively: Citrate <=> Isocitrate (R01324, EC 4.2.1.3). Catalysed by aconitate hydratase A / 2-methylisocitrate dehydratase: acnA.
3. Isocitrate => 2-Oxoglutarate. Isocitrate + NADP+ <=> Oxalosuccinate + NADPH + H+ (R01899, EC 1.1.1.42). Catalysed by isocitrate dehydrogenase: icd (ECTR2_1534). Then: Oxalosuccinate <=> 2-Oxoglutarate + CO2 (R00268, EC 1.1.1.42). Catalysed by isocitrate dehydrogenase: icd. Alternatively: Isocitrate + NADP+ <=> 2-Oxoglutarate + CO2 + NADPH + H+ (R00267, EC 1.1.1.42). Catalysed by isocitrate dehydrogenase: icd.

## Arginine biosynthesis, ornithine => arginine (module M00844, complete in this genome)
1. Carbamoyl phosphate + L-Ornithine => L-Citrulline. Carbamoyl phosphate + L-Ornithine <=> Orthophosphate + L-Citrulline (R01398, EC 2.1.3.3). Catalysed by ornithine carbamoyltransferase: argF (ECTR2_1023), argF (ECTR2_2488).
2. L-Citrulline + L-Aspartate => N-(L-Arginino)succinate. ATP + L-Citrulline + L-Aspartate <=> AMP + Diphosphate + N-(L-Arginino)succinate (R01954, EC 6.3.4.5). Catalysed by argininosuccinate synthase: argG (ECTR2_817).
3. N-(L-Arginino)succinate => L-Arginine + Fumarate. N-(L-Arginino)succinate <=> Fumarate + L-Arginine (R01086, EC 4.3.2.1). Catalysed by argininosuccinate lyase: argH (ECTR2_816).

## Cysteine biosynthesis, serine => cysteine (module M00021, complete in this genome)
1. L-Serine => O-Acetyl-L-serine. L-Serine + Acetyl-CoA <=> O-Acetyl-L-serine + CoA (R00586, EC 2.3.1.30). Catalysed by serine O-acetyltransferase: cysE (ECTR2_482).
2. O-Acetyl-L-serine + Hydrogen sulfide => L-Cysteine. O-Acetyl-L-serine + Hydrogen sulfide <=> L-Cysteine + Acetate (R00897, EC 2.5.1.47). Catalysed by cysteine synthase: cysK (ECTR2_453).

## Lysine biosynthesis, acetyl-DAP pathway, aspartate => lysine (module M00525, partly present)
1. L-Aspartate => 4-Phospho-L-aspartate. Reaction R00480 (ECTR2_1186, ECTR2_1250), as in step 1 of module M00017.
2. 4-Phospho-L-aspartate => L-Aspartate 4-semialdehyde. Reaction R02291 (asd), as in step 2 of module M00017.
3. L-Aspartate 4-semialdehyde => (2S,4S)-4-Hydroxy-2,3,4,5-tetrahydrodipicolinate. L-Aspartate 4-semialdehyde + Pyruvate <=> (2S,4S)-4-Hydroxy-2,3,4,5-tetrahydrodipicolinate + H2O (R10147, EC 4.3.3.7). Catalysed by 4-hydroxy-tetrahydrodipicolinate synthase: dapA (ECTR2_1252).
4. (2S,4S)-4-Hydroxy-2,3,4,5-tetrahydrodipicolinate => 2,3,4,5-Tetrahydrodipicolinate. 2,3,4,5-Tetrahydrodipicolinate + NAD+ + H2O <=> (2S,4S)-4-Hydroxy-2,3,4,5-tetrahydrodipicolinate + NADH + H+ (R04198, EC 1.17.1.8). Catalysed by 4-hydroxy-tetrahydrodipicolinate reductase: dapB (ECTR2_1253). Alternatively: 2,3,4,5-Tetrahydrodipicolinate + NADP+ + H2O <=> (2S,4S)-4-Hydroxy-2,3,4,5-tetrahydrodipicolinate + NADPH + H+ (R04199, EC 1.17.1.8). Catalysed by 4-hydroxy-tetrahydrodipicolinate reductase: dapB.
5. 2,3,4,5-Tetrahydrodipicolinate => N-Acetyl-L-2-amino-6-oxopimelate. 2,3,4,5-Tetrahydrodipicolinate + Acetyl-CoA + H2O <=> N-Acetyl-L-2-amino-6-oxopimelate + CoA (R04364, EC 2.3.1.89). Catalysed by tetrahydrodipicolinate N-acetyltransferase: ECTR2_1254.
6. N-Acetyl-L-2-amino-6-oxopimelate => N6-Acetyl-LL-2,6-diaminoheptanedioate. N6-Acetyl-LL-2,6-diaminoheptanedioate + 2-Oxoglutarate <=> N-Acetyl-L-2-amino-6-oxopimelate + L-Glutamate (R04467, EC 2.6.1.-). Catalysed by aminotransferase: ECTR2_905.
7. N6-Acetyl-LL-2,6-diaminoheptanedioate => LL-2,6-Diaminoheptanedioate. Reaction R02733. No gene is listed for this step.
8. LL-2,6-Diaminoheptanedioate => meso-2,6-Diaminoheptanedioate. Reaction R02735. No gene is listed for this step.
9. meso-2,6-Diaminoheptanedioate => L-Lysine. meso-2,6-Diaminoheptanedioate <=> L-Lysine + CO2 (R00451, EC 4.1.1.20). Catalysed by diaminopimelate decarboxylase: lysA (ECTR2_1257).

## Histidine biosynthesis, PRPP => histidine (module M00026, partly present)
1. 5-Phospho-alpha-D-ribose 1-diphosphate => 1-(5-Phospho-D-ribosyl)-ATP. 1-(5-Phospho-D-ribosyl)-ATP + Diphosphate <=> ATP + 5-Phospho-alpha-D-ribose 1-diphosphate (R01071, EC 2.4.2.17). Catalysed by ATP phosphoribosyltransferase: hisG (ECTR2_2532).
2. 1-(5-Phospho-D-ribosyl)-ATP => Phosphoribosyl-AMP. 1-(5-Phospho-D-ribosyl)-ATP + H2O <=> Phosphoribosyl-AMP + Diphosphate (R04035, EC 3.6.1.31). Catalysed by phosphoribosyl-AMP cyclohydrolase / phosphoribosyl-ATP pyrophosphohydrolase: hisE (ECTR2_2525).
3. Phosphoribosyl-AMP => 5-(5-Phospho-D-ribosylaminoformimino)-1-(5-phosphoribosyl)-imidazole-4-carboxamide. Phosphoribosyl-AMP + H2O <=> 5-(5-Phospho-D-ribosylaminoformimino)-1-(5-phosphoribosyl)-imidazole-4-carboxamide (R04037, EC 3.5.4.19). Catalysed by phosphoribosyl-AMP cyclohydrolase / phosphoribosyl-ATP pyrophosphohydrolase: hisE.
4. 5-(5-Phospho-D-ribosylaminoformimino)-1-(5-phosphoribosyl)-imidazole-4-carboxamide <=> N-(5'-Phospho-D-1'-ribulosylformimino)-5-amino-1-(5''-phospho-D-ribosyl)-4-imidazolecarboxamide (R04640, EC 5.3.1.16). Catalysed by phosphoribosylformimino-5-aminoimidazole carboxamide ribotide isomerase: hisA (ECTR2_2527).
5. N-(5'-Phospho-D-1'-ribulosylformimino)-5-amino-1-(5''-phospho-D-ribosyl)-4-imidazolecarboxamide => D-erythro-1-(Imidazol-4-yl)glycerol 3-phosphate. N-(5'-Phospho-D-1'-ribulosylformimino)-5-amino-1-(5''-phospho-D-ribosyl)-4-imidazolecarboxamide + L-Glutamine <=> D-erythro-1-(Imidazol-4-yl)glycerol 3-phosphate + 1-(5'-Phosphoribosyl)-5-amino-4-imidazolecarboxamide + L-Glutamate (R04558, EC 4.3.2.10). Catalysed by imidazole glycerol-phosphate synthase subunit HisF: hisF (ECTR2_2526); imidazole glycerol-phosphate synthase subunit HisH: hisH (ECTR2_2528).
6. D-erythro-1-(Imidazol-4-yl)glycerol 3-phosphate => 3-(Imidazol-4-yl)-2-oxopropyl phosphate. D-erythro-1-(Imidazol-4-yl)glycerol 3-phosphate <=> 3-(Imidazol-4-yl)-2-oxopropyl phosphate + H2O (R03457, EC 4.2.1.19). Catalysed by imidazoleglycerol-phosphate dehydratase: ECTR2_2529.
7. 3-(Imidazol-4-yl)-2-oxopropyl phosphate => L-Histidinol phosphate. L-Histidinol phosphate + 2-Oxoglutarate <=> 3-(Imidazol-4-yl)-2-oxopropyl phosphate + L-Glutamate (R03243, EC 2.6.1.9). Catalysed by histidinol-phosphate aminotransferase: ECTR2_2530, hisC (ECTR2_674).
8. L-Histidinol phosphate => L-Histidinol. Reaction R03013. No gene is listed for this step.
9. L-Histidinol => L-Histidinal. L-Histidinol + NAD+ <=> L-Histidinal + NADH + H+ (R03012, EC 1.1.1.23). Catalysed by histidinol dehydrogenase: hisD (ECTR2_2531).
10. L-Histidinal => L-Histidine. L-Histidinal + H2O + NAD+ <=> L-Histidine + NADH + H+ (R01163, EC 1.1.1.23). Catalysed by histidinol dehydrogenase: hisD.

## Cysteine biosynthesis, methionine => cysteine (module M00609, partly present)
1. L-Methionine => S-Adenosyl-L-methionine. Orthophosphate + Diphosphate + S-Adenosyl-L-methionine <=> ATP + L-Methionine + H2O (R00177, EC 2.5.1.6). Catalysed by S-adenosylmethionine synthetase: metK (ECTR2_1625).
2. S-Adenosyl-L-methionine => S-Adenosyl-L-homocysteine. Reaction R10404. No gene is listed for this step.
3. S-Adenosyl-L-homocysteine => S-Ribosyl-L-homocysteine. S-Adenosyl-L-homocysteine + H2O <=> S-Ribosyl-L-homocysteine + Adenine (R00194, EC 3.2.2.9). Catalysed by adenosylhomocysteine nucleosidase: mtnN (ECTR2_1448).
4. S-Ribosyl-L-homocysteine => L-Homocysteine. S-Ribosyl-L-homocysteine <=> (S)-4,5-Dihydroxypentane-2,3-dione + L-Homocysteine (R01291, EC 4.4.1.21). Catalysed by S-ribosylhomocysteine lyase: ECTR2_1990.
5. L-Homocysteine => L-Cystathionine. O-Acetyl-L-serine + L-Homocysteine <=> L-Cystathionine + Acetate (R10305, EC 2.5.1.134). Catalysed by cystathionine beta-synthase (O-acetyl-L-serine): ECTR2_393.
6. L-Cystathionine => L-Cysteine. L-Cystathionine + H2O <=> L-Cysteine + Ammonia + 2-Oxobutanoate (R01001, EC 4.4.1.1). Catalysed by cystathionine gamma-lyase / homocysteine desulfhydrase: ECTR2_394.

## Ornithine biosynthesis, glutamate => ornithine (module M00028, partly present)
1. L-Glutamate => N-Acetyl-L-glutamate. Acetyl-CoA + L-Glutamate <=> CoA + N-Acetyl-L-glutamate (R00259, EC 2.3.1.1). Catalysed by glutamate N-acetyltransferase / amino-acid N-acetyltransferase: argJ (ECTR2_146).
2. N-Acetyl-L-glutamate => N-Acetyl-L-glutamate 5-phosphate. ATP + N-Acetyl-L-glutamate <=> ADP + N-Acetyl-L-glutamate 5-phosphate (R02649, EC 2.7.2.8). Catalysed by acetylglutamate kinase: argB (ECTR2_145).
3. N-Acetyl-L-glutamate 5-phosphate => N-Acetyl-L-glutamate 5-semialdehyde. N-Acetyl-L-glutamate 5-semialdehyde + Orthophosphate + NADP+ <=> N-Acetyl-L-glutamate 5-phosphate + NADPH + H+ (R03443, EC 1.2.1.38). Catalysed by N-acetyl-gamma-glutamyl-phosphate reductase: argC (ECTR2_147).
4. N-Acetyl-L-glutamate 5-semialdehyde => N-Acetylornithine. Reaction R02283. No gene is listed for this step.
5. N-Acetylornithine => L-Ornithine. N-Acetylornithine + L-Glutamate <=> L-Ornithine + N-Acetyl-L-glutamate (R02282, EC 2.3.1.35). Catalysed by glutamate N-acetyltransferase / amino-acid N-acetyltransferase: argJ.

## Phenylalanine biosynthesis, chorismate => phenylpyruvate => phenylalanine (module M00024, partly present)
1. Chorismate <=> Prephenate (R01715, EC 5.4.99.5). Catalysed by chorismate mutase: ECTR2_1491; 3-deoxy-7-phosphoheptulonate synthase / chorismate mutase: aroA.
2. Prephenate => Phenylpyruvate. Prephenate <=> Phenylpyruvate + H2O + CO2 (R01373, EC 4.2.1.51). Catalysed by prephenate dehydratase: ECTR2_1787.
3. Phenylpyruvate => L-Phenylalanine. L-Phenylalanine + 2-Oxoglutarate <=> Phenylpyruvate + L-Glutamate (R00694, EC 2.6.1.9). Catalysed by histidinol-phosphate aminotransferase: ECTR2_2530, hisC.

## Tyrosine biosynthesis, chorismate => HPP => tyrosine (module M00025, partly present)
1. Chorismate => Prephenate. Reaction R01715 (ECTR2_1491, aroA), as in step 1 of module M00024.
2. Prephenate => 3-(4-Hydroxyphenyl)pyruvate. Prephenate + NAD+ <=> 3-(4-Hydroxyphenyl)pyruvate + CO2 + NADH + H+ (R01728, EC 1.3.1.12). Catalysed by prephenate dehydrogenase: ECTR2_1222.
3. 3-(4-Hydroxyphenyl)pyruvate => L-Tyrosine. L-Tyrosine + 2-Oxoglutarate <=> 3-(4-Hydroxyphenyl)pyruvate + L-Glutamate (R00734, EC 2.6.1.9). Catalysed by histidinol-phosphate aminotransferase: ECTR2_2530, hisC.

## Isoleucine biosynthesis, pyruvate => 2-oxobutanoate (module M00535, partly present)
1. Pyruvate => (R)-2-Methylmalate. Reaction R07399. No gene is listed for this step.
2. (R)-2-Methylmalate => 2-Methylmaleate. (R)-2-Methylmalate <=> 2-Methylmaleate + H2O (R03896, EC 4.2.1.35). Catalysed by 3-isopropylmalate/(R)-2-methylmalate dehydratase large subunit: leuC (ECTR2_1910); 3-isopropylmalate/(R)-2-methylmalate dehydratase small subunit: leuD (ECTR2_1911).
3. 2-Methylmaleate => D-erythro-3-Methylmalate. 2-Methylmaleate + H2O <=> D-erythro-3-Methylmalate (R03898, EC 4.2.1.35). Catalysed by 3-isopropylmalate/(R)-2-methylmalate dehydratase large subunit: leuC; 3-isopropylmalate/(R)-2-methylmalate dehydratase small subunit: leuD.
4. D-erythro-3-Methylmalate => 2-Oxobutanoate. 2-Oxobutanoate + CO2 + NADH + H+ <=> D-erythro-3-Methylmalate + NAD+ (R00994, EC 1.1.1.85). Catalysed by 3-isopropylmalate dehydrogenase: leuB (ECTR2_1909).

## Further reactions
  N-Succinyl-LL-2,6-diaminoheptanedioate => LL-2,6-Diaminoheptanedioate. N-Succinyl-LL-2,6-diaminoheptanedioate + H2O <=> Succinate + LL-2,6-Diaminoheptanedioate (R02734, EC 3.5.1.18). Catalysed by succinyl-diaminopimelate desuccinylase: ECTR2_1591, ECTR2_1878.
  L-Threonine => 2-Oxobutanoate. L-Threonine <=> 2-Oxobutanoate + Ammonia (R00996, EC 4.3.1.19). Catalysed by threonine dehydratase: ilvA (ECTR2_1292), ilvA (ECTR2_1912).
  L-Arginine => L-Ornithine + Urea. L-Arginine + H2O <=> L-Ornithine + Urea (R00551, EC 3.5.3.1). Catalysed by arginase: rocF (ECTR2_2017).
  O-Phospho-L-homoserine => L-Threonine. O-Phospho-L-homoserine + H2O <=> L-Threonine + Orthophosphate (R01466, EC 4.2.3.1). Catalysed by threonine synthase: thrC (ECTR2_1188).
  (S)-1-Pyrroline-5-carboxylate => L-Proline. L-Proline + NADP+ <=> (S)-1-Pyrroline-5-carboxylate + NADPH + H+ (R01251, EC 1.5.1.2). Catalysed by pyrroline-5-carboxylate reductase: proC (ECTR2_1354).
  3-Phospho-D-glycerate <=> 3-Phosphonooxypyruvate. 3-Phospho-D-glycerate + NAD+ <=> 3-Phosphonooxypyruvate + NADH + H+ (R01513, EC 1.1.1.95). Catalysed by D-3-phosphoglycerate dehydrogenase / 2-oxoglutarate reductase: serA (ECTR2_1564).
  L-Arogenate => L-Phenylalanine. L-Arogenate <=> L-Phenylalanine + H2O + CO2 (R00691, EC 4.2.1.51). Catalysed by prephenate dehydratase: ECTR2_1787.
  D-Ribose 5-phosphate => 5-Phospho-alpha-D-ribose 1-diphosphate. ATP + D-Ribose 5-phosphate <=> AMP + 5-Phospho-alpha-D-ribose 1-diphosphate (R01049, EC 2.7.6.1). Catalysed by ribose-phosphate pyrophosphokinase: prs (ECTR2_440).
  Pyruvate => Oxaloacetate. ATP + Pyruvate + HCO3- <=> ADP + Orthophosphate + Oxaloacetate (R00344, EC 6.4.1.1). Catalysed by pyruvate carboxylase: pyc (ECTR2_969).
  3-Methyl-2-oxobutanoic acid => alpha-Isopropylmalate. alpha-Isopropylmalate + CoA <=> Acetyl-CoA + 3-Methyl-2-oxobutanoic acid + H2O (R01213, EC 2.3.3.13). Catalysed by 2-isopropylmalate synthase: leuA (ECTR2_1908), ECTR2_832.
  alpha-Isopropylmalate => (2R,3S)-3-Isopropylmalate. (2R,3S)-3-Isopropylmalate <=> alpha-Isopropylmalate (R10170, EC 4.2.1.33). Catalysed by 3-isopropylmalate/(R)-2-methylmalate dehydratase large subunit: leuC; 3-isopropylmalate/(R)-2-methylmalate dehydratase small subunit: leuD.
  (2R,3S)-3-Isopropylmalate => 4-Methyl-2-oxopentanoate. (2R,3S)-3-Isopropylmalate + NAD+ <=> 4-Methyl-2-oxopentanoate + CO2 + NADH + H+ (R10052, EC 1.1.1.85). Catalysed by 3-isopropylmalate dehydrogenase: leuB.
  L-Glutamate => L-Glutamine. ATP + L-Glutamate + Ammonia <=> ADP + Orthophosphate + L-Glutamine (R00253, EC 6.3.1.2). Catalysed by glutamine synthetase: glnA (ECTR2_1166).
  L-Glutamine => L-Glutamate. 2 L-Glutamate + NADP+ <=> L-Glutamine + 2-Oxoglutarate + NADPH + H+ (R00114, EC 1.4.1.13). Catalysed by glutamate synthase (NADPH) large chain: ECTR2_405; glutamate synthase (NADPH) small chain: gltD (ECTR2_406).
  L-Threonine <=> Glycine. L-Threonine <=> Glycine + Acetaldehyde (R00751, EC 4.1.2.48). Catalysed by threonine aldolase: ECTR2_1175.
  Glycine <=> L-Serine. 5,10-Methylenetetrahydrofolate + Glycine + H2O <=> Tetrahydrofolate + L-Serine (R00945, EC 2.1.2.1). Catalysed by glycine hydroxymethyltransferase: ECTR2_1969.
  L-Serine => Pyruvate. L-Serine <=> Pyruvate + Ammonia (R00220, EC 4.3.1.17, 4.3.1.19). Catalysed by L-serine dehydratase: sdaAA (ECTR2_2382), sdaAB (ECTR2_2383); threonine dehydratase: ilvA.
  (S)-1-Pyrroline-5-carboxylate => L-Proline. L-Proline + NAD+ <=> (S)-1-Pyrroline-5-carboxylate + NADH + H+ (R01248, EC 1.5.1.2). Catalysed by pyrroline-5-carboxylate reductase: proC.
  O-Phospho-L-serine => L-Cysteine. O-Phospho-L-serine + Hydrogen sulfide <=> L-Cysteine + Orthophosphate (R07274, EC 2.5.1.47). Catalysed by cysteine synthase: cysK.
  L-Histidinol => L-Histidine. L-Histidinol + 2 NAD+ + H2O <=> L-Histidine + 2 NADH + 2 H+ (R01158, EC 1.1.1.23). Catalysed by histidinol dehydrogenase: hisD.
  L-Leucine <=> 4-Methyl-2-oxopentanoate. L-Leucine + 2-Oxoglutarate <=> 4-Methyl-2-oxopentanoate + L-Glutamate (R01090, EC 2.6.1.42). Catalysed by branched-chain amino acid aminotransferase: ilvE.

## Modules complete in this genome
  Valine/isoleucine biosynthesis, pyruvate => valine / 2-oxobutanoate => isoleucine (M00019)
  Cysteine biosynthesis, serine => cysteine (M00021)
  Shikimate pathway, phosphoenolpyruvate + erythrose-4P => chorismate (M00022)
  Tryptophan biosynthesis, chorismate => tryptophan (M00023)
  Formaldehyde assimilation, ribulose monophosphate pathway (M00345)
  Citrate cycle, first carbon oxidation, oxaloacetate => 2-oxoglutarate (M00010)
  Glycolysis, core module involving three-carbon compounds (M00002)
  PRPP biosynthesis, ribose-5P => PRPP (M00005)
  Pentose phosphate pathway, non-oxidative phase, fructose-6P => ribose-5P (M00007)
  Methionine biosynthesis, aspartate => homoserine => methionine (M00017)
  Threonine biosynthesis, aspartate => homoserine => threonine (M00018)
  Isoleucine biosynthesis, threonine => 2-oxobutanoate => isoleucine (M00570)
  Pentose phosphate pathway, archaea, fructose-6P => ribose-5P (M00580)
  Leucine biosynthesis, 2-oxoisovalerate => 2-oxoisocaproate (M00432)
  Arginine biosynthesis, ornithine => arginine (M00844)
